StreptococcusLutetiensis.mdl (vicru93/Community-scale-metabolic-modelling-in-AD): Cell Envelope Biosynthesis
Organism: an organism or community that the file does not name
7 reactions and 7 genes.
The model file names no subsystems; reactions are grouped by the subsystem or pathway that their identifiers have in BiGG, VMH, KEGG or MetaCyc, so a group may be only a fragment of its pathway.

- ATP + ACP + hexadecenoate → PPi + AMP + 2 H+ + Hexadecenoyl-ACP in the cytosol. acyl-[acyl-carrier-protein] synthetase  (n-C16:1) (EC 6.2.1.20), encoded by REF_Streptococcus_lutetiensis_RAST.CDS.289 and REF_Streptococcus_lutetiensis_RAST.CDS.24_mRNA and REF_Streptococcus_lutetiensis_RAST.CDS.289_mRNA and REF_Streptococcus_lutetiensis_RAST.CDS.24.
- (R)-3-hydroxy-cis-dodec-5-enoyl-[acyl-carrier protein] ⇌ H2O + trans-3-cis-5-dodecenoyl-[acyl-carrier protein] in the cytosol. 3-hydroxyacyl-[acyl-carrier-protein] dehydratase (n-C12:1) (EC 4.2.1.61), encoded by REF_Streptococcus_lutetiensis_RAST.CDS.295 and REF_Streptococcus_lutetiensis_RAST.CDS.295_mRNA.
- ATP + ddca + ACP → PPi + AMP + H+ + Dodecanoyl-ACP in the cytosol. laurate-[acyl-carrier-protein] ligase (EC 6.2.1.20), encoded by REF_Streptococcus_lutetiensis_RAST.CDS.289 and REF_Streptococcus_lutetiensis_RAST.CDS.24_mRNA and REF_Streptococcus_lutetiensis_RAST.CDS.289_mRNA and REF_Streptococcus_lutetiensis_RAST.CDS.24.
- R-3-Hydroxyoctadecanoyl-acyl-carrierprotein- ⇌ H2O + trans-octadec-2-enoyl-[acyl-carrier protein] in the cytosol. 3-hydroxyacyl-[acyl-carrier-protein] dehydratase (n-C18:0) (EC 4.2.1.61), encoded by REF_Streptococcus_lutetiensis_RAST.CDS.295 and REF_Streptococcus_lutetiensis_RAST.CDS.295_mRNA.
- NADH + H+ + trans-octadec-2-enoyl-[acyl-carrier protein] ⇌ NAD + Octadecanoyl-ACP in the cytosol. enoyl-[acyl-carrier-protein] reductase (NADH) (n-C18:0) (EC 1.3.1.9), encoded by REF_Streptococcus_lutetiensis_RAST.CDS.290.
- ATP + ACP + tetradecenoate → PPi + AMP + 2 H+ + Tetradecenoyl-ACP in the cytosol. acyl-[acyl-carrier-protein] synthetase  (n-C14:1) (EC 6.2.1.20), encoded by REF_Streptococcus_lutetiensis_RAST.CDS.289 and REF_Streptococcus_lutetiensis_RAST.CDS.24_mRNA and REF_Streptococcus_lutetiensis_RAST.CDS.289_mRNA and REF_Streptococcus_lutetiensis_RAST.CDS.24.
- (R)-3-hydroxy-cis-myristol-7-eoyl-[acyl-carrier protein] ⇌ H2O + trans-3-cis-7-myristoleoyl-[acyl-carrier protein] in the cytosol. 3-hydroxyacyl-[acyl-carrier-protein] dehydratase (n-C14:1) (EC 4.2.1.61), encoded by REF_Streptococcus_lutetiensis_RAST.CDS.295 and REF_Streptococcus_lutetiensis_RAST.CDS.295_mRNA.